Porphyrin and chlorophyll metabolism in an organism or community that the file does not name
Subsystem of bin39.mdl (vicru93/Community-scale-metabolic-modelling-in-AD), a genome-scale metabolic model of an organism or community that the file does not name. It holds 18 reactions and 2 genes.
The model file names no subsystems; reactions are grouped by the subsystem or pathway that their identifiers have in BiGG, VMH, KEGG or MetaCyc, so a group may be only a fragment of its pathway.

1. ATP:cob(I)yrinic acid-a,c-diamide Cobeta-adenosyltransferase, EC 2.5.1.17
   ATP + H+ + Cob(I)yrinate diamide -> Triphosphate + Adenosyl cobyrinate diamide  (cytosol)
   Genes: bin39.fa_assembly.RAST.CDS.493 and bin39.fa_assembly.RAST.CDS.493_mRNA

2. [c0], EC 2.5.1.17
   2 ATP + Reduced-Flavoproteins + 2 Cbi(II) <-> 3 H+ + 2 Triphosphate + 2 Adenosyl cobinamide + Oxidized-Flavoproteins  (cytosol)
   Genes: bin39.fa_assembly.RAST.CDS.493 and bin39.fa_assembly.RAST.CDS.493_mRNA

3. ATP:cob(I)alamin Co-beta-adenosyltransferase, EC 2.5.1.17
   ATP + Cbl <-> Calomide + Triphosphate  (cytosol)
   Genes: bin39.fa_assembly.RAST.CDS.493 and bin39.fa_assembly.RAST.CDS.493_mRNA

4. Adenosyl cobinamide kinase, EC 2.7.1.156
   ATP + Adenosyl cobinamide -> Adenosyl cobinamide phosphate + ADP + H+  (cytosol)

5. Adenosyl cobinamide phosphate guanyltransferase, EC 2.7.7.62
   GTP + Adenosyl cobinamide phosphate -> Adenosylcobinamide-GDP + PPi + H+  (cytosol)

6. Adenosylcobalamin 5'-phosphate synthase, EC 2.7.8.26
   alpha-Ribazole + Adenosylcobinamide-GDP -> H+ + GMP + Calomide  (cytosol)

7. ATP:cobinamide Cobeta-adenosyltransferase, EC 2.5.1.17
   ATP + H+ + Cobinamide -> Triphosphate + Adenosyl cobinamide  (cytosol)
   Genes: bin39.fa_assembly.RAST.CDS.493 and bin39.fa_assembly.RAST.CDS.493_mRNA

8. 5-aminolevulinate hydro-lyase (adding 5-aminolevulinate and cyclizing; porphobilinogen-forming), EC 4.2.1.24
   2 5-Aminolevulinate -> 2 H2O + H+ + Porphobilinogen  (cytosol)

9. porphobilinogen:(4-[2-carboxyethyl]-3-[carboxymethyl]pyrrol-2-yl)methyltransferase (hydrolysing), EC 2.5.1.61, 4.3.1.8
   4 Porphobilinogen + H2O -> Hydroxymethylbilane + 4 NH3  (cytosol)

10. Hydroxymethylbilane hydro-lyase(cyclizing), EC 4.2.1.75
   Hydroxymethylbilane -> UroporphyrinogenIII + H2O  (cytosol)

11. S-Adenosyl-L-methionine:uroporphyrin-III C-methyltransferase, EC 2.1.1.107
   2 S-Adenosyl-L-methionine + UroporphyrinogenIII -> 2 S-Adenosyl-homocysteine + H+ + Precorrin 2  (cytosol)

12. S-Adenosyl-L-methionine:uroporphyrin-III C-methyltransferase, EC 1.3.1.76
   Precorrin 2 + NAD -> Sirohydrochlorin + NADH + 2 H+  (cytosol)

13. S-Adenosyl-L-methionine:uroporphyrin-III C-methyltransferase, EC 4.99.1.4
   Sirohydrochlorin + Fe2+ -> 2 H+ + Siroheme  (cytosol)

14. Uroporphyrinogen-III carboxy-lyase, EC 4.1.1.37
   4 H+ + UroporphyrinogenIII -> 4 CO2 + CoproporphyrinogenIII  (cytosol)

15. coproporphyrinogen-III:S-adenosyl-L-methionine oxidoreductase(decarboxylating), EC 1.3.99.22, 1.3.98.3
   CoproporphyrinogenIII + 2 S-Adenosyl-L-methionine -> 2 CO2 + 2 L-Methionine + ProtoporphyrinogenIX + 2 5'-Deoxyadenosine  (cytosol)

16. Nicotinate-nucleotide:dimethylbenzimidazole phospho-D-ribosyltransferase, EC 2.4.2.21
   Nicotinate ribonucleotide + Dimethylbenzimidazole -> H+ + Niacin + alpha-Ribazole 5'-phosphate  (cytosol)

17. alpha-ribazole 5-phosphate phosphatase, EC 3.1.3.73
   alpha-Ribazole 5'-phosphate + H2O -> alpha-Ribazole + Phosphate  (cytosol)

18. protoheme ferro-lyase (protoporphyrin-forming), EC 4.99.1.1
   Protoporphyrin + Fe2+ -> Heme + 2 H+  (cytosol)

Genes: bin39.fa_assembly.RAST.CDS.493, bin39.fa_assembly.RAST.CDS.493_mRNA